Lactobacillus crispatus strain UMNLC1 (Tjmoutinho/Lactobacillus): Sphingolipid metabolism
Organism: Lactobacillus crispatus
4 reactions and 5 genes.
The model file names no subsystems; reactions are grouped by the subsystem or pathway that their identifiers have in BiGG, VMH, KEGG or MetaCyc, so a group may be only a fragment of its pathway.

1. beta-D-Galactosyl-1,4-beta-D-glucosylceramide galactohydrolase (rxn11567_c), EC 3.2.1.23
   H2O + LacCer <-> Galactose + Glucocerebroside  (cytosol)
   Genes: 47770__SBML_DOTCSBML_DOT__peg_._480 or 47770__SBML_DOTCSBML_DOT__peg_._486

2. beta-D-Galactosyl-1,4-beta-D-glucosylceramide galactohydrolase (rxn02409_c), EC 3.2.1.23
   H2O + LacCer <-> beta D-Galactose + Glucocerebroside  (cytosol)
   Genes: 47770__SBML_DOTCSBML_DOT__peg_._480 or 47770__SBML_DOTCSBML_DOT__peg_._486

3. Sphingomyelin cholinephosphohydrolase (rxn01844_c), EC 3.1.4.12
   H2O + Sphingomyelin <-> H+ + Ceramide + Phosphocholine  (cytosol)
   Genes: 47770__SBML_DOTCSBML_DOT__peg_._2072

4. Acylneuraminyl hydrolase (rxn02821_c), EC 3.2.1.18
   Neu5Ac + Cerebroside <-> H2O + GM4  (cytosol)
   Genes: 47770__SBML_DOTCSBML_DOT__peg_._1343 or 47770__SBML_DOTCSBML_DOT__peg_._634